Metabolic pathways - Caballeronia insecticola (part 6 of 11)
KEGG pathway buo01100
Organism: Caballeronia insecticola (Prokaryotes > Bacteria > Betaproteobacteria > Caballeronia)
Genes are placed on KEGG's reference pathway by orthology. The organism may not use every step.

Methionine salvage pathway (module M00034, partly present):
8) 2,3-Diketo-5-methylthiopentyl-1-phosphate <=> 2-Hydroxy-3-keto-5-methylthiopentenyl-1-phosphate. Reaction R07393. No gene is listed for this step.
9) 2-Hydroxy-3-keto-5-methylthiopentenyl-1-phosphate <=> 1,2-Dihydroxy-5-(methylthio)pent-1-en-3-one. Reaction R07394. No gene is listed for this step.
10) 1,2-Dihydroxy-5-(methylthio)pent-1-en-3-one <=> 4-Methylthio-2-oxobutanoic acid. Reaction R07364. No gene is listed for this step.
11) 4-Methylthio-2-oxobutanoic acid <=> L-Methionine. 4-Methylthio-2-oxobutanoic acid + L-Glutamate <=> L-Methionine + 2-Oxoglutarate (R07396, EC 2.6.1.57). Catalysed by aromatic-amino-acid transaminase: BRPE64_ACDS10320, tyrB.

Leucine degradation, leucine => acetoacetate + acetyl-CoA (module M00036, partly present):
1) L-Leucine <=> 4-Methyl-2-oxopentanoate. L-Leucine + 2-Oxoglutarate <=> 4-Methyl-2-oxopentanoate + L-Glutamate (R01090, EC 2.6.1.42). Catalysed by branched-chain amino acid aminotransferase: ilvE.
2) 4-Methyl-2-oxopentanoate + Enzyme N6-(lipoyl)lysine => [Dihydrolipoyllysine-residue (2-methylpropanoyl)transferase] S-(3-methylbutanoyl)dihydrolipoyllysine. 4-Methyl-2-oxopentanoate + Thiamin diphosphate <=> 3-Methyl-1-hydroxybutyl-ThPP + CO2 (R07601, EC 1.2.4.4). Catalysed by 2-oxoisovalerate dehydrogenase E1 component: BRPE64_ECDS00160. Then: 3-Methyl-1-hydroxybutyl-ThPP + Enzyme N6-(lipoyl)lysine <=> [Dihydrolipoyllysine-residue (2-methylpropanoyl)transferase] S-(3-methylbutanoyl)dihydrolipoyllysine + Thiamin diphosphate (R07602, EC 1.2.4.4). Catalysed by 2-oxoisovalerate dehydrogenase E1 component: BRPE64_ECDS00160.
3) [Dihydrolipoyllysine-residue (2-methylpropanoyl)transferase] S-(3-methylbutanoyl)dihydrolipoyllysine <=> 3-Methylbutanoyl-CoA + Enzyme N6-(dihydrolipoyl)lysine. Reaction R04097. No gene is listed for this step.
4) Enzyme N6-(dihydrolipoyl)lysine <=> Enzyme N6-(lipoyl)lysine. Reaction R07618 (BRPE64_ACDS10230, BRPE64_ACDS16640, BRPE64_BCDS01880, BRPE64_BCDS06060, BRPE64_DCDS12120, BRPE64_ECDS00190), as in step 6 of module M00009.
5) From the product of step 3: 3-Methylbutanoyl-CoA <=> 3-Methylcrotonyl-CoA. 3-Methylbutanoyl-CoA + FAD <=> 3-Methylcrotonyl-CoA + FADH2 (R04095, EC 1.3.8.4, 1.3.8.7). Catalysed by acyl-CoA dehydrogenase: BRPE64_ACDS17310, BRPE64_BCDS04500, BRPE64_DCDS06780, BRPE64_DCDS07780; isovaleryl-CoA dehydrogenase: BRPE64_BCDS03570.
6) 3-Methylcrotonyl-CoA <=> 3-Methylglutaconyl-CoA. ATP + 3-Methylcrotonyl-CoA + HCO3- <=> ADP + Orthophosphate + 3-Methylglutaconyl-CoA (R04138, EC 6.4.1.4). Catalysed by 3-methylcrotonyl-CoA carboxylase alpha subunit: BRPE64_BCDS03590; 3-methylcrotonyl-CoA carboxylase beta subunit: BRPE64_BCDS03580.
7) 3-Methylglutaconyl-CoA <=> (S)-3-Hydroxy-3-methylglutaryl-CoA. Reaction R02085. No gene is listed for this step.
8) (S)-3-Hydroxy-3-methylglutaryl-CoA <=> Acetoacetate. (S)-3-Hydroxy-3-methylglutaryl-CoA <=> Acetyl-CoA + Acetoacetate (R01360, EC 4.1.3.4). Catalysed by hydroxymethylglutaryl-CoA lyase: BRPE64_ACDS00860, BRPE64_BCDS00160, BRPE64_BCDS06400, BRPE64_DCDS00640.

Phenylacetate degradation, phenylaxetate => acetyl-CoA/succinyl-CoA (module M00878, partly present):
1) Phenylacetic acid <=> Phenylacetyl-CoA. ATP + Phenylacetic acid + CoA <=> AMP + Diphosphate + Phenylacetyl-CoA (R02539, EC 6.2.1.30). Catalysed by phenylacetate-CoA ligase: paaK (BRPE64_ACDS14770), BRPE64_ACDS24370, BRPE64_DCDS08690.
2) Phenylacetyl-CoA <=> 2-(1,2-Epoxy-1,2-dihydrophenyl)acetyl-CoA. Phenylacetyl-CoA + Oxygen + NADPH + H+ <=> 2-(1,2-Epoxy-1,2-dihydrophenyl)acetyl-CoA + H2O + NADP+ (R09838, EC 1.14.13.149). Catalysed by ring-1,2-phenylacetyl-CoA epoxidase subunit PaaA: BRPE64_ACDS14840, BRPE64_ACDS26070; ring-1,2-phenylacetyl-CoA epoxidase subunit PaaB: BRPE64_ACDS14830, BRPE64_ACDS26080; ring-1,2-phenylacetyl-CoA epoxidase subunit PaaC: BRPE64_ACDS14820, BRPE64_ACDS26090; ring-1,2-phenylacetyl-CoA epoxidase subunit PaaD: BRPE64_ACDS14810, BRPE64_ACDS26100; ring-1,2-phenylacetyl-CoA epoxidase subunit PaaE: BRPE64_ACDS14800, BRPE64_ACDS26110.
3) 2-(1,2-Epoxy-1,2-dihydrophenyl)acetyl-CoA <=> 2-Oxepin-2(3H)-ylideneacetyl-CoA (R09837, EC 5.3.3.18). Catalysed by 2-(1,2-epoxy-1,2-dihydrophenyl)acetyl-CoA isomerase: BRPE64_ACDS24350.
4) 2-Oxepin-2(3H)-ylideneacetyl-CoA <=> 3-Oxo-5,6-dehydrosuberyl-CoA semialdehyde. Reaction R09836. No gene is listed for this step.
5) 3-Oxo-5,6-dehydrosuberyl-CoA semialdehyde <=> 3-Oxo-5,6-dehydrosuberyl-CoA. Reaction R09820. No gene is listed for this step.
6) 3-Oxo-5,6-dehydrosuberyl-CoA <=> 5-Carboxy-2-pentenoyl-CoA. 3-Oxo-5,6-dehydrosuberyl-CoA + CoA <=> 5-Carboxy-2-pentenoyl-CoA + Acetyl-CoA (R09839, EC 2.3.1.223). Catalysed by 2-(1,2-epoxy-1,2-dihydrophenyl)acetyl-CoA isomerase: BRPE64_ACDS24350.
7) 5-Carboxy-2-pentenoyl-CoA <=> (3S)-3-Hydroxyadipyl-CoA. 5-Carboxy-2-pentenoyl-CoA + H2O <=> (3S)-3-Hydroxyadipyl-CoA (R06942, EC 4.2.1.17). Catalysed by enoyl-CoA hydratase: paaF.
8) (3S)-3-Hydroxyadipyl-CoA <=> 3-Oxoadipyl-CoA. (3S)-3-Hydroxyadipyl-CoA + NAD+ <=> 3-Oxoadipyl-CoA + NADH + H+ (R06941, EC 1.1.1.157). Catalysed by 3-hydroxybutyryl-CoA dehydrogenase: BRPE64_ACDS14780, BRPE64_ACDS17270, paaH (BRPE64_BCDS02920).
9) 3-Oxoadipyl-CoA <=> Succinyl-CoA. Succinyl-CoA + Acetyl-CoA <=> CoA + 3-Oxoadipyl-CoA (R00829, EC 2.3.1.16). Catalysed by acetyl-CoA acyltransferase: BRPE64_ACDS13830, BRPE64_ACDS03080, BRPE64_ECDS00680.

NAD biosynthesis, tryptophan => quinolinate => NAD (module M00912, partly present):
1) L-Tryptophan <=> L-Formylkynurenine. L-Tryptophan + Oxygen <=> L-Formylkynurenine (R00678, EC 1.13.11.11). Catalysed by tryptophan 2,3-dioxygenase: BRPE64_ACDS22780.
2) L-Formylkynurenine <=> L-Kynurenine. L-Formylkynurenine + H2O <=> Formate + L-Kynurenine (R01959, EC 3.5.1.9). Catalysed by arylformamidase: BRPE64_ACDS22760.
3) L-Kynurenine <=> 3-Hydroxy-L-kynurenine. Reaction R01960. No gene is listed for this step.
4) 3-Hydroxy-L-kynurenine <=> 3-Hydroxyanthranilate. 3-Hydroxy-L-kynurenine + H2O <=> 3-Hydroxyanthranilate + L-Alanine (R02668, EC 3.7.1.3). Catalysed by kynureninase: BRPE64_ACDS22770.
5) 3-Hydroxyanthranilate <=> 2-Amino-3-carboxymuconate semialdehyde. Reaction R02665. No gene is listed for this step.
6) 2-Amino-3-carboxymuconate semialdehyde <=> Quinolinate. Quinolinate + H2O <=> 2-Amino-3-carboxymuconate semialdehyde (R04293). Non-enzymatic.
7) Quinolinate <=> Nicotinate D-ribonucleotide. Reaction R03348 (nadC), as in step 3 of module M00115.
8) Nicotinate D-ribonucleotide <=> Deamino-NAD+. Reaction R03005 (nadD), as in step 4 of module M00115.
9) Deamino-NAD+ <=> NAD+. Reaction R00189 (BRPE64_BCDS11150), as in step 5 of module M00115. Alternatively: Reaction R00257 (BRPE64_ACDS21030), as in step 5 of module M00115.

De novo pyrimidine biosynthesis, glutamine (+ PRPP) => UMP (module M00051, partly present):
1) L-Glutamine <=> Carbamoyl phosphate. 2 ATP + L-Glutamine + HCO3- + H2O <=> 2 ADP + Orthophosphate + L-Glutamate + Carbamoyl phosphate (R00575, EC 6.3.5.5). Catalysed by carbamoyl-phosphate synthase large subunit: carB (BRPE64_ACDS19370); carbamoyl-phosphate synthase small subunit: carA (BRPE64_ACDS19380).
2) Carbamoyl phosphate <=> N-Carbamoyl-L-aspartate. Carbamoyl phosphate + L-Aspartate <=> Orthophosphate + N-Carbamoyl-L-aspartate (R01397, EC 2.1.3.2). Catalysed by aspartate carbamoyltransferase catalytic subunit: BRPE64_ACDS22060, BRPE64_BCDS04200.
3) N-Carbamoyl-L-aspartate <=> (S)-Dihydroorotate. (S)-Dihydroorotate + H2O <=> N-Carbamoyl-L-aspartate (R01993, EC 3.5.2.3). Catalysed by dihydroorotase: pyrC (BRPE64_ACDS03260), BRPE64_ACDS22050.
4) (S)-Dihydroorotate <=> Orotate. (S)-Dihydroorotate + Quinone <=> Orotate + Hydroquinone (R01868, EC 1.3.5.2). Catalysed by dihydroorotate dehydrogenase: pyrD (BRPE64_ACDS16290).
5) Orotate + 5-Phospho-alpha-D-ribose 1-diphosphate <=> Orotidine 5'-phosphate. Orotidine 5'-phosphate + Diphosphate <=> Orotate + 5-Phospho-alpha-D-ribose 1-diphosphate (R01870, EC 2.4.2.10). Catalysed by orotate phosphoribosyltransferase: BRPE64_ACDS26200.
6) Orotidine 5'-phosphate <=> UMP. Orotidine 5'-phosphate <=> UMP + CO2 (R00965, EC 4.1.1.23). Catalysed by orotidine-5'-phosphate decarboxylase: BRPE64_ACDS23470.

Thiamine biosynthesis, prokaryotes, AIR (+ DXP/glycine) => TMP/TPP (module M00895, partly present):
1) Sulfur-carrier protein <=> Adenylyl-[sulfur-carrier protein]. Reaction R07459. No gene is listed for this step.
2) Adenylyl-[sulfur-carrier protein] <=> Thiocarboxy-[sulfur-carrier protein]. Reaction R07461. No gene is listed for this step.
3) New starting compound: Glycine <=> Iminoglycine. Glycine + Oxygen <=> Iminoglycine + Hydrogen peroxide (R07463, EC 1.4.3.19). Catalysed by glycine oxidase: BRPE64_ACDS25230.
4) 1-Deoxy-D-xylulose 5-phosphate + Iminoglycine + Thiocarboxy-[sulfur-carrier protein] <=> 2-[(2R,5Z)-2-Carboxy-4-methylthiazol-5(2H)-ylidene]ethyl phosphate. 1-Deoxy-D-xylulose 5-phosphate + Iminoglycine + Thiocarboxy-[sulfur-carrier protein] <=> 2-[(2R,5Z)-2-Carboxy-4-methylthiazol-5(2H)-ylidene]ethyl phosphate + Sulfur-carrier protein + 2 H2O (R10247, EC 2.8.1.10). Catalysed by thiazole synthase: thiG (BRPE64_ACDS25210).
5) 2-[(2R,5Z)-2-Carboxy-4-methylthiazol-5(2H)-ylidene]ethyl phosphate <=> 2-(2-Carboxy-4-methylthiazol-5-yl)ethyl phosphate. Reaction R09977. No gene is listed for this step.
6) New starting compound: Aminoimidazole ribotide <=> 4-Amino-2-methyl-5-(phosphooxymethyl)pyrimidine. Aminoimidazole ribotide + S-Adenosyl-L-methionine <=> 4-Amino-2-methyl-5-(phosphooxymethyl)pyrimidine + 5'-Deoxyadenosine + L-Methionine + Formate + CO (R03472, EC 4.1.99.17). Catalysed by phosphomethylpyrimidine synthase: thiC (BRPE64_ACDS09690).
7) 4-Amino-2-methyl-5-(phosphooxymethyl)pyrimidine <=> 4-Amino-5-hydroxymethyl-2-methylpyrimidine diphosphate. Reaction R04509 (BRPE64_ACDS11620, BRPE64_ACDS22130), as in step 3 of module M00899.
8) 4-Amino-5-hydroxymethyl-2-methylpyrimidine diphosphate + 2-(2-Carboxy-4-methylthiazol-5-yl)ethyl phosphate <=> Thiamin monophosphate. 4-Amino-5-hydroxymethyl-2-methylpyrimidine diphosphate + 2-(2-Carboxy-4-methylthiazol-5-yl)ethyl phosphate <=> Thiamin monophosphate + Diphosphate + CO2 (R10712, EC 2.5.1.3). Catalysed by thiamine-phosphate pyrophosphorylase: BRPE64_ACDS11630, BRPE64_ACDS25200.
9) Thiamin monophosphate <=> Thiamin diphosphate. ATP + Thiamin monophosphate <=> ADP + Thiamin diphosphate (R00617, EC 2.7.4.16). Catalysed by thiamine-monophosphate kinase: thiL (BRPE64_ACDS23440).

Pyridoxal phosphate biosynthesis, erythrose-4P => pyridoxal-P (module M00124, partly present):
1) D-Erythrose 4-phosphate <=> 4-Phospho-D-erythronate. Reaction R01825. No gene is listed for this step.
2) 4-Phospho-D-erythronate <=> 2-Oxo-3-hydroxy-4-phosphobutanoate. Reaction R04210. No gene is listed for this step.
3) 2-Oxo-3-hydroxy-4-phosphobutanoate <=> O-Phospho-4-hydroxy-L-threonine. O-Phospho-4-hydroxy-L-threonine + 2-Oxoglutarate <=> 2-Oxo-3-hydroxy-4-phosphobutanoate + L-Glutamate (R05085, EC 2.6.1.52). Catalysed by phosphoserine aminotransferase: serC.
4) O-Phospho-4-hydroxy-L-threonine <=> 2-Amino-3-oxo-4-phosphonooxybutyrate. O-Phospho-4-hydroxy-L-threonine + NAD+ <=> 2-Amino-3-oxo-4-phosphonooxybutyrate + NADH + H+ (R05681, EC 1.1.1.262). Catalysed by 4-hydroxythreonine-4-phosphate dehydrogenase: BRPE64_ACDS23050, BRPE64_CCDS05530.
5) 2-Amino-3-oxo-4-phosphonooxybutyrate <=> 3-Amino-2-oxopropyl phosphate. 2-Amino-3-oxo-4-phosphonooxybutyrate <=> 3-Amino-2-oxopropyl phosphate + CO2 (R07406, EC 1.1.1.262). Catalysed by 4-hydroxythreonine-4-phosphate dehydrogenase: BRPE64_ACDS23050, BRPE64_CCDS05530.
6) 3-Amino-2-oxopropyl phosphate <=> Pyridoxine phosphate. 3-Amino-2-oxopropyl phosphate + 1-Deoxy-D-xylulose 5-phosphate <=> Pyridoxine phosphate + Orthophosphate + 2 H2O (R05838, EC 2.6.99.2). Catalysed by pyridoxine 5-phosphate synthase: pdxJ (BRPE64_ACDS19630).
7) Pyridoxine phosphate <=> Pyridoxal phosphate. Pyridoxine phosphate + Oxygen <=> Hydrogen peroxide + Pyridoxal phosphate (R00278, EC 1.4.3.5). Catalysed by pyridoxamine 5'-phosphate oxidase: pdxH (BRPE64_ACDS22690).

Purine degradation, xanthine => urea (module M00546, partly present):
1) Xanthine <=> Urate. Reaction R02103 (BRPE64_BCDS03130, BRPE64_DCDS02380, BRPE64_BCDS03140, BRPE64_DCDS02390, BRPE64_ACDS22310, BRPE64_ACDS07810, BRPE64_ACDS22300, BRPE64_BCDS03150, BRPE64_DCDS02400), as in step 7 of module M00958.
2) Urate <=> 5-Hydroxyisourate. Reaction R02106 or R09514. No gene is listed for this step.
3) 5-Hydroxyisourate <=> 5-Hydroxy-2-oxo-4-ureido-2,5-dihydro-1H-imidazole-5-carboxylate. 5-Hydroxyisourate + H2O <=> 5-Hydroxy-2-oxo-4-ureido-2,5-dihydro-1H-imidazole-5-carboxylate (R06601, EC 3.5.2.17). Catalysed by 5-hydroxyisourate hydrolase: BRPE64_ACDS12380, BRPE64_BCDS07660, BRPE64_BCDS07670.
4) 5-Hydroxy-2-oxo-4-ureido-2,5-dihydro-1H-imidazole-5-carboxylate <=> (S)-Allantoin. 5-Hydroxy-2-oxo-4-ureido-2,5-dihydro-1H-imidazole-5-carboxylate <=> (S)-Allantoin + CO2 (R06604, EC 4.1.1.97). Catalysed by 2-oxo-4-hydroxy-4-carboxy-5-ureidoimidazoline decarboxylase: BRPE64_ACDS12330, BRPE64_BCDS07630.
5) (S)-Allantoin <=> Allantoate. (S)-Allantoin + H2O <=> Allantoate (R02425, EC 3.5.2.5). Catalysed by allantoinase: BRPE64_ACDS12320.
6) Allantoate <=> Urea. Allantoate + H2O <=> (S)-Ureidoglycolate + Urea (R02422, EC 3.5.3.4). Catalysed by allantoicase: BRPE64_ACDS12340, BRPE64_ACDS23280.

Ascorbate biosynthesis, animals, glucose-1P => ascorbate (module M00129, partly present):
1) D-Glucose 1-phosphate <=> UDP-glucose. Reaction R00289 (BRPE64_ACDS18770, BRPE64_ACDS21740, BRPE64_DCDS10680), as in step 3 of module M00549.
2) UDP-glucose <=> UDP-glucuronate. UDP-glucose + H2O + 2 NAD+ <=> UDP-glucuronate + 2 NADH + 2 H+ (R00286, EC 1.1.1.22). Catalysed by UDPglucose 6-dehydrogenase: BRPE64_ACDS20620, BRPE64_DCDS10840.
3) UDP-glucuronate <=> beta-D-Glucuronoside. Reaction R01383. No gene is listed for this step.
4) beta-D-Glucuronoside <=> D-Glucuronate. Reaction R01478. No gene is listed for this step.
5) D-Glucuronate <=> L-Gulonate. L-Gulonate + NADP+ <=> D-Glucuronate + NADPH + H+ (R01481, EC 1.1.1.2). Catalysed by alcohol dehydrogenase (NADP+): BRPE64_DCDS08850.
6) L-Gulonate <=> L-Gulono-1,4-lactone. L-Gulono-1,4-lactone + H2O <=> L-Gulonate (R02933, EC 3.1.1.17). Catalysed by gluconolactonase: BRPE64_BCDS10790, BRPE64_CCDS02980, BRPE64_CCDS03350, BRPE64_CCDS03860.
7) L-Gulono-1,4-lactone => Ascorbate. Reaction R03184 then R00647 or R10053. No gene is listed for this step.

Glucuronate degradation, glucuronate => pyruvate + glyceraldehyde-3P (module M00061, partly present):
1) D-Glucuronate <=> D-Fructuronate. Reaction R01482. No gene is listed for this step.
2) D-Fructuronate <=> D-Mannonate. D-Mannonate + NAD+ <=> D-Fructuronate + NADH + H+ (R02454, EC 1.1.1.57). Catalysed by fructuronate reductase: BRPE64_DCDS04200.
3) D-Mannonate <=> 2-Dehydro-3-deoxy-D-gluconate. D-Mannonate <=> 2-Dehydro-3-deoxy-D-gluconate + H2O (R05606, EC 4.2.1.8). Catalysed by mannonate dehydratase: BRPE64_CCDS03850, rspA (BRPE64_DCDS04210).
4) 2-Dehydro-3-deoxy-D-gluconate <=> 2-Dehydro-3-deoxy-6-phospho-D-gluconate. ATP + 2-Dehydro-3-deoxy-D-gluconate <=> ADP + 2-Dehydro-3-deoxy-6-phospho-D-gluconate (R01541, EC 2.7.1.45). Catalysed by 2-dehydro-3-deoxygluconokinase: BRPE64_ACDS15270, BRPE64_ACDS15620.
5) 2-Dehydro-3-deoxy-6-phospho-D-gluconate <=> Pyruvate + D-Glyceraldehyde 3-phosphate. Reaction R05605 (eda), as in step 4 of module M00008.

Galacturonate degradation, bacteria, galacturonate => pyruvate + glyceraldehyde-3P (module M00631, partly present):
1) D-Galacturonate <=> D-Tagaturonate. Reaction R01983. No gene is listed for this step.
2) D-Tagaturonate <=> D-Altronate. D-Altronate + NAD+ <=> D-Tagaturonate + NADH + H+ (R02555, EC 1.1.1.58). Catalysed by tagaturonate reductase: uxaB (BRPE64_ACDS24830).
3) D-Altronate <=> 2-Dehydro-3-deoxy-D-gluconate. D-Altronate <=> 2-Dehydro-3-deoxy-D-gluconate + H2O (R01540, EC 4.2.1.7). Catalysed by altronate dehydratase large subunit: uxaA (BRPE64_BCDS14150).
4) 2-Dehydro-3-deoxy-D-gluconate <=> 2-Dehydro-3-deoxy-6-phospho-D-gluconate. Reaction R01541 (BRPE64_ACDS15270, BRPE64_ACDS15620), as in step 4 of module M00061.
5) 2-Dehydro-3-deoxy-6-phospho-D-gluconate <=> Pyruvate + D-Glyceraldehyde 3-phosphate. Reaction R05605 (eda), as in step 4 of module M00008.

Ketone body biosynthesis, acetyl-CoA => acetoacetate/3-hydroxybutyrate/acetone (module M00088, partly present):
1) Acetyl-CoA <=> Acetoacetyl-CoA. Reaction R00238 (BRPE64_ACDS00980, BRPE64_ACDS13830, BRPE64_ACDS15610, BRPE64_ACDS15660, yfcY, BRPE64_BCDS13410, BRPE64_CCDS03180, BRPE64_DCDS12180, BRPE64_ECDS03050, BRPE64_ACDS03080, BRPE64_ECDS00680), as in step 28 of module M00087.
2) Acetoacetyl-CoA + Acetyl-CoA <=> (S)-3-Hydroxy-3-methylglutaryl-CoA. Reaction R01978. No gene is listed for this step.
3) (S)-3-Hydroxy-3-methylglutaryl-CoA <=> Acetoacetate + Acetyl-CoA. Reaction R01360 (BRPE64_ACDS00860, BRPE64_BCDS00160, BRPE64_BCDS06400, BRPE64_DCDS00640), as in step 8 of module M00036.
4) Acetoacetate <=> (R)-3-Hydroxybutanoate. (R)-3-Hydroxybutanoate + NAD+ <=> Acetoacetate + NADH + H+ (R01361, EC 1.1.1.30). Catalysed by 3-hydroxybutyrate dehydrogenase: BRPE64_ACDS17080, BRPE64_BCDS00610, BRPE64_DCDS09320.
5) From the product of step 3: Acetoacetate <=> Acetone. Acetoacetate <=> Acetone + CO2 (R01366, EC 4.1.1.4). Catalysed by acetoacetate decarboxylase: BRPE64_DCDS09330.

Molybdenum cofactor biosynthesis, GTP => molybdenum cofactor (module M00880, partly present):
1) GTP <=> (8S)-3',8-Cyclo-7,8-dihydroguanosine 5'-triphosphate. Reaction R09394. No gene is listed for this step.
2) (8S)-3',8-Cyclo-7,8-dihydroguanosine 5'-triphosphate <=> Precursor Z. (8S)-3',8-Cyclo-7,8-dihydroguanosine 5'-triphosphate + H2O <=> Precursor Z + Diphosphate (R11372, EC 4.6.1.17). Catalysed by cyclic pyranopterin monophosphate synthase: moaC (BRPE64_ACDS04790).
3) Precursor Z <=> Molybdopterin. Precursor Z + 2 Thiocarboxy-[sulfur-carrier protein] <=> Molybdopterin + 2 Sulfur-carrier protein (R09395, EC 2.8.1.12). Catalysed by molybdopterin synthase catalytic subunit: moaE (BRPE64_ACDS16230).
4) Molybdopterin <=> Adenylated molybdopterin. ATP + Molybdopterin <=> Diphosphate + Adenylated molybdopterin (R09726, EC 2.7.7.75). Catalysed by molybdopterin adenylyltransferase: mog (BRPE64_ACDS20320).
5) Adenylated molybdopterin <=> Molybdoenzyme molybdenum cofactor. Adenylated molybdopterin + Molybdate <=> Molybdoenzyme molybdenum cofactor + AMP + H2O (R09735, EC 2.10.1.1). Catalysed by molybdopterin molybdotransferase: BRPE64_ACDS16250, moeA (BRPE64_ACDS19940).

GABA (gamma-Aminobutyrate) shunt (module M00027, partly present):
1) L-Glutamate <=> 4-Aminobutanoate. Reaction R00261. No gene is listed for this step.
2) 4-Aminobutanoate <=> Succinate semialdehyde. 4-Aminobutanoate + 2-Oxoglutarate <=> Succinate semialdehyde + L-Glutamate (R01648, EC 2.6.1.19). Catalysed by 4-aminobutyrate aminotransferase: BRPE64_BCDS03020.
3) Succinate semialdehyde <=> Succinate. Succinate semialdehyde + NAD+ + H2O <=> Succinate + NADH + H+ (R00713, EC 1.2.1.16). Catalysed by succinate-semialdehyde dehydrogenase / glutarate-semialdehyde dehydrogenase: BRPE64_BCDS03010, BRPE64_BCDS13090, BRPE64_CCDS06320, BRPE64_DCDS00850, BRPE64_DCDS09770, BRPE64_ECDS00420. Alternatively: Succinate semialdehyde + NADP+ + H2O <=> Succinate + NADPH + H+ (R00714, EC 1.2.1.16, 1.2.1.79). Catalysed by succinate-semialdehyde dehydrogenase / glutarate-semialdehyde dehydrogenase: BRPE64_BCDS03010, BRPE64_BCDS13090, BRPE64_CCDS06320, BRPE64_DCDS00850, BRPE64_DCDS09770, BRPE64_ECDS00420.

C1-unit interconversion, prokaryotes (module M00140, partly present):
1) Tetrahydrofolate <=> 5,10-Methylenetetrahydrofolate. Reaction R00945 (BRPE64_ACDS22900, BRPE64_BCDS13820), as in step 4 of module M00975.
2) 5,10-Methylenetetrahydrofolate <=> 5,10-Methenyltetrahydrofolate. 5,10-Methylenetetrahydrofolate + NADP+ <=> 5,10-Methenyltetrahydrofolate + NADPH (R01220, EC 1.5.1.5). Catalysed by methylenetetrahydrofolate dehydrogenase (NADP+) / methenyltetrahydrofolate cyclohydrolase: folD (BRPE64_ACDS10160).
3) 5,10-Methenyltetrahydrofolate <=> 10-Formyltetrahydrofolate. 5,10-Methenyltetrahydrofolate + H2O <=> 10-Formyltetrahydrofolate + H+ (R01655, EC 3.5.4.9). Catalysed by methylenetetrahydrofolate dehydrogenase (NADP+) / methenyltetrahydrofolate cyclohydrolase: folD.
4) 10-Formyltetrahydrofolate <=> Tetrahydrofolate. Reaction R00943. No gene is listed for this step.

Isoleucine biosynthesis, pyruvate => 2-oxobutanoate (module M00535, partly present):
1) Pyruvate <=> (R)-2-Methylmalate. Reaction R07399. No gene is listed for this step.
2) (R)-2-Methylmalate <=> 2-Methylmaleate. (R)-2-Methylmalate <=> 2-Methylmaleate + H2O (R03896, EC 4.2.1.35). Catalysed by 3-isopropylmalate/(R)-2-methylmalate dehydratase large subunit: BRPE64_BCDS12890, BRPE64_CCDS02890, BRPE64_DCDS07540; 3-isopropylmalate/(R)-2-methylmalate dehydratase small subunit: BRPE64_BCDS12880, BRPE64_CCDS02900, BRPE64_DCDS07530.
3) 2-Methylmaleate <=> D-erythro-3-Methylmalate. 2-Methylmaleate + H2O <=> D-erythro-3-Methylmalate (R03898, EC 4.2.1.35). Catalysed by 3-isopropylmalate/(R)-2-methylmalate dehydratase large subunit: BRPE64_BCDS12890, BRPE64_CCDS02890, BRPE64_DCDS07540; 3-isopropylmalate/(R)-2-methylmalate dehydratase small subunit: BRPE64_BCDS12880, BRPE64_CCDS02900, BRPE64_DCDS07530.
4) D-erythro-3-Methylmalate <=> 2-Oxobutanoate. 2-Oxobutanoate + CO2 + NADH + H+ <=> D-erythro-3-Methylmalate + NAD+ (R00994, EC 1.1.1.85). Catalysed by 3-isopropylmalate dehydrogenase: BRPE64_BCDS12870, BRPE64_CCDS02910.

Und-P-alpha-L-Ara4N biosynthesis, UDP-Glc => UDP-L-Ara4FN => Und-P-alpha-L-Ara4N (module M00761, partly present):
1) UDP-glucose <=> UDP-glucuronate. Reaction R00286 (BRPE64_ACDS20620, BRPE64_DCDS10840), as in step 2 of module M00129.
2) UDP-glucuronate <=> UDP-L-Ara4O. Reaction R07658. No gene is listed for this step.
3) UDP-L-Ara4O <=> UDP-L-Ara4N. Reaction R07659. No gene is listed for this step.
4) UDP-L-Ara4N <=> UDP-L-Ara4FN. Reaction R07660. No gene is listed for this step.
5) UDP-L-Ara4FN <=> Undecaprenyl phosphate alpha-L-Ara4FN. UDP-L-Ara4FN + di-trans,poly-cis-Undecaprenyl phosphate <=> Undecaprenyl phosphate alpha-L-Ara4FN + UDP (R07661, EC 2.4.2.53). Catalysed by undecaprenyl-phosphate 4-deoxy-4-formamido-L-arabinose transferase: BRPE64_ACDS13210.
6) Undecaprenyl phosphate alpha-L-Ara4FN <=> Undecaprenyl phosphate alpha-L-Ara4N. Undecaprenyl phosphate alpha-L-Ara4FN + H2O <=> Undecaprenyl phosphate alpha-L-Ara4N + Formate (R07662, EC 3.5.1.-). Catalysed by undecaprenyl phosphate-alpha-L-ara4FN deformylase: BRPE64_ACDS13180.

Methanofuran biosynthesis (module M00935, partly present):
1) D-Glyceraldehyde 3-phosphate <=> (5-Formylfuran-3-yl)methyl phosphate. (5-Formylfuran-3-yl)methyl phosphate + Orthophosphate + 2 H2O <=> 2 D-Glyceraldehyde 3-phosphate (R10935, EC 4.2.3.153). Catalysed by (5-formylfuran-3-yl)methyl phosphate synthase: BRPE64_BCDS01380.
2) (5-Formylfuran-3-yl)methyl phosphate <=> [5-(Aminomethyl)furan-3-yl]methyl phosphate. Reaction R11038. No gene is listed for this step.
3) [5-(Aminomethyl)furan-3-yl]methyl phosphate <=> [5-(Aminomethyl)furan-3-yl]methyl diphosphate. [5-(Aminomethyl)furan-3-yl]methyl phosphate + ATP <=> [5-(Aminomethyl)furan-3-yl]methyl diphosphate + ADP (R11039, EC 2.7.4.31). Catalysed by 5-(aminomethyl)-3-furanmethanol phosphate kinase: BRPE64_BCDS01360.
4) New starting compound: L-Tyrosine <=> Tyramine. Reaction R00736. No gene is listed for this step.
5) Tyramine <=> gamma-Glutamyltyramine. ATP + Tyramine + L-Glutamate <=> ADP + Orthophosphate + gamma-Glutamyltyramine (R10902, EC 6.3.4.24). Catalysed by tyramine---L-glutamate ligase: BRPE64_BCDS01340.
6) [5-(Aminomethyl)furan-3-yl]methyl diphosphate + gamma-Glutamyltyramine <=> (4-{4-[2-(gamma-L-Glutamylamino)ethyl]phenoxymethyl}furan-2-yl)methanamine. Reaction R11040. No gene is listed for this step.

C10-C20 isoprenoid biosynthesis, bacteria (module M00364, partly present):
1) Dimethylallyl diphosphate + Isopentenyl diphosphate <=> Geranyl diphosphate. Dimethylallyl diphosphate + Isopentenyl diphosphate <=> Diphosphate + Geranyl diphosphate (R01658, EC 2.5.1.1). Catalysed by farnesyl diphosphate synthase: ispA (BRPE64_BCDS12140).
2) Geranyl diphosphate + Isopentenyl diphosphate <=> trans,trans-Farnesyl diphosphate. Geranyl diphosphate + Isopentenyl diphosphate <=> Diphosphate + trans,trans-Farnesyl diphosphate (R02003, EC 2.5.1.10). Catalysed by farnesyl diphosphate synthase: ispA.
3) trans,trans-Farnesyl diphosphate + Isopentenyl diphosphate <=> Geranylgeranyl diphosphate. Reaction R02061. No gene is listed for this step.

Galactose degradation, Leloir pathway, galactose => alpha-D-glucose-1P (module M00632, partly present):
1) D-Galactose <=> alpha-D-Galactose (R10619, EC 5.1.3.3). Catalysed by aldose 1-epimerase: BRPE64_ACDS23480, BRPE64_BCDS06720, galM (BRPE64_DCDS02720), BRPE64_DCDS02850.
2) alpha-D-Galactose <=> alpha-D-Galactose 1-phosphate. Reaction R01092. No gene is listed for this step.
3) alpha-D-Galactose 1-phosphate + UDP-glucose <=> UDP-alpha-D-galactose + D-Glucose 1-phosphate. Reaction R00955. No gene is listed for this step.
4) UDP-alpha-D-galactose <=> UDP-glucose. UDP-glucose <=> UDP-alpha-D-galactose (R00291, EC 5.1.3.2). Catalysed by UDP-glucose 4-epimerase: galE (BRPE64_ACDS21450), BRPE64_BCDS06230.

Glycogen degradation, glycogen => glucose-6P (module M00855, partly present):
1) Starch <=> D-Glucose 1-phosphate. Starch + Orthophosphate <=> Amylose + D-Glucose 1-phosphate (R02111, EC 2.4.1.1). Catalysed by glycogen phosphorylase: glgP (BRPE64_BCDS03380), BRPE64_CCDS05060; 4-alpha-glucanotransferase: malQ (BRPE64_BCDS12540).
2) D-Glucose 1-phosphate <=> D-Glucose 6-phosphate (R08639, EC 5.4.2.2). Catalysed by phosphomannomutase / phosphoglucomutase: BRPE64_ACDS21390.

GDP-DDmanHep biosynthesis, sedoheptulose-7P => GDP-DDmanHep (module M01028, partly present):
1) Sedoheptulose 7-phosphate <=> D-glycero-alpha-D-manno-Heptose 7-phosphate (R09769, EC 5.3.1.28). Catalysed by D-sedoheptulose 7-phosphate isomerase: BRPE64_ACDS28770.
2) D-glycero-alpha-D-manno-Heptose 7-phosphate <=> D-glycero-alpha-D-manno-Heptose 1,7-bisphosphate. Reaction R09770. No gene is listed for this step.
3) D-glycero-alpha-D-manno-Heptose 1,7-bisphosphate <=> D-glycero-alpha-D-manno-Heptose 1-phosphate. D-glycero-alpha-D-manno-Heptose 1,7-bisphosphate + H2O <=> D-glycero-alpha-D-manno-Heptose 1-phosphate + Orthophosphate (R09771, EC 3.1.3.83). Catalysed by D-glycero-D-manno-heptose 1,7-bisphosphate phosphatase: BRPE64_ACDS04160.
4) D-glycero-alpha-D-manno-Heptose 1-phosphate <=> GDP-D-glycero-alpha-D-manno-heptose. Reaction R09772. No gene is listed for this step.

Dimethylsulfoniopropionate (DMSP) degradation, demethylation pathway, DMSP => methanethiol (module M00990, partly present):
1) S,S-Dimethyl-beta-propiothetin <=> 3-(Methylthio)propanoate. Reaction R10333. No gene is listed for this step.
2) 3-(Methylthio)propanoate <=> 3-(Methylthio)propanoyl-CoA. ATP + 3-(Methylthio)propanoate + CoA <=> AMP + Diphosphate + 3-(Methylthio)propanoyl-CoA (R10820, EC 6.2.1.44). Catalysed by 3-(methylthio)propionyl---CoA ligase: BRPE64_ACDS13800, BRPE64_CCDS04910, BRPE64_DCDS02580.
3) 3-(Methylthio)propanoyl-CoA <=> 3-(Methylthio)acryloyl-CoA. 3-(Methylthio)propanoyl-CoA + Acceptor <=> 3-(Methylthio)acryloyl-CoA + Reduced acceptor (R11130, EC 1.3.99.41). Catalysed by 3-(methylsulfanyl)propanoyl-CoA dehydrogenase: BRPE64_ACDS03060, BRPE64_ACDS20480.
4) 3-(Methylthio)acryloyl-CoA <=> Methanethiol + Acetaldehyde. Reaction R10936. No gene is listed for this step.

Further reactions:
* (25R)-3alpha,7alpha,12alpha-Trihydroxy-5beta-cholestan-26-oyl-CoA <=> (25S)-3alpha,7alpha,12alpha-Trihydroxy-5beta-cholestan-26-oyl-CoA (R08734, EC 5.1.99.4). Catalysed by alpha-methylacyl-CoA racemase: BRPE64_ACDS11690, BRPE64_DCDS06740.
* (25R)-3alpha,7alpha-Dihydroxy-5beta-cholestanoyl-CoA <=> (25S)-3alpha,7alpha-Dihydroxy-5beta-cholestanoyl-CoA (R08739, EC 5.1.99.4). Catalysed by alpha-methylacyl-CoA racemase: BRPE64_ACDS11690, BRPE64_DCDS06740.
* 3-Oxopropanoate <=> 3-Hydroxypropanoate. 3-Hydroxypropanoate + NADP+ <=> 3-Oxopropanoate + NADPH + H+ (R09289, EC 1.1.1.-). Catalysed by 3-hydroxy acid dehydrogenase / malonic semialdehyde reductase: BRPE64_ACDS22910.
* 3-Hydroxypropionyl-CoA <=> Propenoyl-CoA. 3-Hydroxypropionyl-CoA <=> Propenoyl-CoA + H2O (R03045, EC 4.2.1.17). Catalysed by enoyl-CoA hydratase: paaF.
* Propenoyl-CoA <=> Propanoyl-CoA. Propanoyl-CoA + NADP+ <=> Propenoyl-CoA + NADPH + H+ (R00919, EC 1.3.1.-). Catalysed by acrylyl-CoA reductase (NADPH): yhdH (BRPE64_BCDS08300).
* (R)-Methylmalonyl-CoA <=> Succinyl-CoA (R00833, EC 5.4.99.2). Catalysed by methylmalonyl-CoA mutase: BRPE64_DCDS11180.
* trans,trans-Farnesyl diphosphate <=> Presqualene diphosphate. 2 trans,trans-Farnesyl diphosphate <=> Diphosphate + Presqualene diphosphate (R00702, EC 2.5.1.21). Catalysed by farnesyl-diphosphate farnesyltransferase: BRPE64_DCDS10660.
* Presqualene diphosphate <=> Squalene. Presqualene diphosphate + NADPH + H+ <=> Diphosphate + Squalene + NADP+ (R02872, EC 2.5.1.21). Catalysed by farnesyl-diphosphate farnesyltransferase: BRPE64_DCDS10660.
* 2-Hydroxymuconate <=> gamma-Oxalocrotonate (R03966, EC 5.3.2.6). Catalysed by 4-oxalocrotonate tautomerase: BRPE64_BCDS04600, BRPE64_BCDS07310, BRPE64_DCDS02340, BRPE64_DCDS04800.
* 2-Hydroxy-5-methyl-cis,cis-muconate <=> 2-Oxo-5-methyl-cis-muconate (R05389, EC 5.3.2.6). Catalysed by 4-oxalocrotonate tautomerase: BRPE64_BCDS04600, BRPE64_BCDS07310, BRPE64_DCDS02340, BRPE64_DCDS04800.
* 3-Oxo-OPC8-CoA <=> OPC6-CoA. OPC6-CoA + Acetyl-CoA <=> CoA + 3-Oxo-OPC8-CoA (R07891, EC 2.3.1.16). Catalysed by acetyl-CoA acyltransferase: BRPE64_ACDS13830, BRPE64_ACDS03080, BRPE64_ECDS00680.
